Metamodel_130_non_blocked (migp11/consistency-analysis): Peptidoglycan biosynthesis
Organism: an organism or community that the file does not name
3 reactions.
The model file names no subsystems; reactions are grouped by the subsystem or pathway that their identifiers have in BiGG, VMH, KEGG or MetaCyc, so a group may be only a fragment of its pathway.

reaction | equation | compartment | EC | gene rule | PMID
Undecaprenyl-diphosphate phosphohydrolase | H2O + Bactoprenyl diphosphate → Phosphate + H+ + Undecaprenylphosphate | cytosol | 3.6.1.27 | - | -
UDPMurAc(oyl-L-Ala-D-gamma-Glu-L-Lys-D-Ala-D-Ala):undecaprenyl- | UDP-N-acetylmuramoyl-L-alanyl-D-glutamyl-6-carboxy-L-lysyl-D-alanyl- D-alanine + Undecaprenylphosphate ⇌ UMP + Undecaprenyl-diphospho-N-acetylmuramoyl-L-alanyl-D-glutamyl-meso-2-6-diaminopimeloyl-D-alanyl-D-alanine | cytosol | 2.7.8.13 | - | -
UDP-N-acetylglucosamine-N-acetylmuramyl-(pentapeptide)pyrophosphoryl-undecaprenol N-acetylglucosamine transferase | Undecaprenyl-diphospho-N-acetylmuramoyl-L-alanyl-D-glutamyl-meso-2-6-diaminopimeloyl-D-alanyl-D-alanine + UDP-N-acetylglucosamine ⇌ Undecaprenyl-diphospho-N-acetylmuramoyl--N-acetylglucosamine-L-ala-D-glu-meso-2-6-diaminopimeloyl-D-ala-D-ala + UDP | cytosol | 2.4.1.227 | - | -